Purine metabolism in Saccharomyces cerevisiae S288C
Subsystem of The Consensus Genome-Scale Metabolic Model of Yeast (hongzhonglu/digital_cell_course), a genome-scale metabolic model of Saccharomyces cerevisiae S288C. It holds 82 reactions and 47 genes.

- 3',5'-cyclic dAMP + H2O -> dAMP + H+ in the cytoplasm. 3',5'-cyclic-nucleotide phosphodiesterase (EC 3.1.4.53), encoded by PDE2 [YOR360C].
- dAMP + H2O -> 2'-deoxyadenosine + phosphate in the cytoplasm. 5'-nucleotidase (dAMP), encoded by YGK1 [YGL101W] or YBR242W.
- 2'-deoxyadenosine + H+ + H2O -> 2'-deoxyinosine + ammonium in the cytoplasm. deoxyadenosine deaminase (EC 3.5.4.2), encoded by AAH1 [YNL141W].
- ATP + dAMP <-> ADP + dADP in the cytoplasm. deoxyadenylate kinase, encoded by FAP7 [YDL166C].
- dATP + GMP <-> dADP + GDP in the cytoplasm. guanylate kinase (GMP:dATP) (EC 2.7.4.8), encoded by GUK1 [YDR454C].
- ATP + dADP -> ADP + dATP in the cytoplasm. nucleoside diphosphate kinase (EC 2.7.4.6), encoded by YNK1 [YKL067W].
- dATP + H+ + H2O -> ammonium + dITP in the cytoplasm. dATP deamination, no gene assigned.
- ATP + dIDP <-> ADP + dITP in the cytoplasm. nucleoside diphosphate kinase (EC 2.7.4.6), encoded by YNK1 [YKL067W].
- dATP + H2O -> dADP + H+ + phosphate in the cytoplasm. Endopolyphosphatase (EC 3.6.1.10) (Deoxyadenosine triphosphate phosphohydrolase) (dATP phosphohydrolase) (EC 3.6.1.-) (Exopolyphosphatase) (EC 3.6.1.11) (Phosphate metabolism protein 5), encoded by PPN1 [YDR452W]. added after new annotation (PR #142)
- dADP + H+ + H2O -> ammonium + dIDP in the cytoplasm. dADP deamination, no gene assigned.
- 3',5'-cyclic IMP + H2O -> H+ + IMP in the cytoplasm. 3',5'-cyclic-nucleotide phosphodiesterase (EC 3.1.4.53), encoded by PDE2 [YOR360C].
- GTP + IMP + L-aspartate -> adenylo-succinate + GDP + 2 H+ + phosphate in the cytoplasm. adenylosuccinate synthase (EC 6.3.4.4), encoded by ADE12 [YNL220W].
- adenylo-succinate <-> AMP + fumarate in the cytoplasm. adenylosuccinate lyase (EC 4.3.2.2), encoded by ADE13 [YLR359W].
- H2O + IMP + NAD -> H+ + NADH + xanthosine-5-phosphate in the cytoplasm. IMP dehydrogenase (EC 1.1.1.205), encoded by IMD2 [YHR216W] or IMD3 [YLR432W] or IMD4 [YML056C]. PMID 11003640.
- ATP + H2O + L-glutamine + xanthosine-5-phosphate -> AMP + diphosphate + GMP + 2 H+ + L-glutamate in the cytoplasm. GMP synthase (EC 6.3.5.2), encoded by GUA1 [YMR217W].
- ATP + GMP -> ADP + GDP in the cytoplasm. guanylate kinase (EC 2.7.4.8), encoded by GUK1 [YDR454C].
- H2O + xanthosine-5-phosphate -> phosphate + xanthosine in the cytoplasm. 5'-nucleotidase (XMP), no gene assigned.
- phosphoribosyl-formamido-carboxamide <-> H2O + IMP in the cytoplasm. inosine monophosphate cyclohydrolase (EC 2.1.2.3, 3.5.4.10), encoded by ADE16 [YLR028C] or ADE17 [YMR120C].
- 3',5'-cyclic CMP + H2O -> CMP + H+ in the cytoplasm. 3',5'-cyclic-nucleotide phosphodiesterase (EC 3.1.4.53), encoded by PDE2 [YOR360C].
- AMP + H+ + H2O -> ammonium + IMP in the cytoplasm. adenosine monophosphate deaminase (EC 3.5.4.6), encoded by AMD1 [YML035C].
- ATP -> 3',5'-cyclic AMP + diphosphate in the cytoplasm. adenylate cyclase (EC 4.6.1.1), encoded by CYR1 [YJL005W].
- 3',5'-cyclic AMP + H2O -> AMP + H+ in the cytoplasm. 3',5'-cyclic-nucleotide phosphodiesterase (EC 3.1.4.17, 3.1.4.53), encoded by PDE1 [YGL248W] or PDE2 [YOR360C].
- AMP + ATP -> 2 ADP in the cytoplasm. adenylate kinase (EC 2.7.4.3), encoded by FAP7 [YDL166C] or ADK1 [YDR226W].
- AMP + ATP -> 2 ADP in the mitochondrion. adenylate kinase (EC 2.7.4.10), encoded by ADK2 [YER170W].
- AMP + GTP <-> ADP + GDP in the mitochondrion. adenylate kinase (GTP) (EC 2.7.4.10), encoded by ADK2 [YER170W].
- ADP + ATP + H+ -> P(1),P(4)-bis(5'-adenosyl) tetraphosphate + phosphate in the cytoplasm. ATP adenylyltransferase (EC 2.7.7.5, 2.7.7.53), encoded by APA2 [YDR530C].
- ADP + GTP + H+ -> P1-(5'-adenosyl),P4-(5'-guanosyl) tetraphosphate + phosphate in the cytoplasm. ATP adenylyltransferase (EC 2.7.7.5, 2.7.7.53), encoded by APA1 [YCL050C].
- GDP + GTP + H+ -> P(1),P(4)-bis(5'-guanosyl) tetraphosphate + phosphate in the cytoplasm. ATP adenylyltransferase (EC 2.7.7.5, 2.7.7.53), encoded by APA1 [YCL050C].
- ADP + H2O -> AMP + H+ + phosphate in the cytoplasm. nucleoside diphosphatase (EC 3.6.1.5), encoded by YND1 [YER005W]. PMID 10409709.
- GDP + H2O -> GMP + H+ + phosphate in the cytoplasm. nucleoside diphosphatase (EC 3.6.1.5), encoded by YND1 [YER005W]. PMID 10409709.
- ATP + GDP -> ADP + GTP in the cytoplasm. nucleoside diphosphate kinase (EC 2.7.4.6), encoded by YNK1 [YKL067W].
- GTP + H2O -> GDP + H+ + phosphate in the cytoplasm. nucleoside triphosphatase (EC 3.6.1.5), encoded by FUN12 [YAL035W] or DNM1 [YLL001W] or YND1 [YER005W]. PMID 10409709.
- GDP + H2O -> GMP + H+ + phosphate in the Golgi. nucleoside-diphosphatase (GDP), Golgi (EC 3.6.1.42), encoded by GDA1 [YEL042W].
- H2O + L-glutamine + PRPP -> 5-phosphoribosylamine + diphosphate + L-glutamate in the cytoplasm. phosphoribosylpyrophosphate amidotransferase (EC 2.4.2.14), encoded by ADE4 [YMR300C].
- 5-phosphoribosylamine + ATP + L-glycine -> 5-phospho-ribosyl-glycineamide + ADP + H+ + phosphate in the cytoplasm. phosphoribosylglycinamidine synthetase (EC 6.3.3.1, 6.3.4.13), encoded by ADE57 [YGL234W].
- 10-formyl-THF + 5-phospho-ribosyl-glycineamide -> 5'-phosphoribosyl-N-formylglycineamide + H+ + THF in the cytoplasm. glycinamide ribotide transformylase (EC 2.1.2.2), encoded by ADE8 [YDR408C].
- 5'-phosphoribosyl-N-formylglycineamide + ATP + H2O + L-glutamine -> 5'-phosphoribosyl-N-formylglycineamidine + ADP + H+ + L-glutamate + phosphate in the cytoplasm. 5'-phosphoribosylformyl glycinamidine synthetase (EC 6.3.5.3), encoded by ADE6 [YGR061C].
- 5'-phosphoribosyl-N-formylglycineamidine + ATP -> 5'-phosphoribosyl-5-aminoimidazole + ADP + H+ + phosphate in the cytoplasm. phopshoribosylaminoimidazole synthetase (EC 6.3.3.1, 6.3.4.13), encoded by ADE57 [YGL234W]. MetaNetX ID curated (PR #220) | alternative MetaNetX ID MNXR108734 (PR #220) | model.S(601,678) curated (PR #222)
- 5'-phosphoribosyl-5-aminoimidazole + CO2 -> H+ + phosphoribosyl-carboxy-aminoimidazole in the cytoplasm. phosphoribosylaminoimidazole-carboxylase (EC 4.1.1.21), encoded by ADE2 [YOR128C]. alternative MetaNetX ID MNXR136160 (PR #220) | KEGG ID curated (PR #220) | alternative KEGG ID "R07404, R7405" (PR #220) | model.S(288,700) curated (PR #222) | model.S(324,700) curated (PR #222) | model.S(610,700) curated (PR #222) | model.S(1035,700) curated (PR #222)
- ATP + L-aspartate + phosphoribosyl-carboxy-aminoimidazole -> 5'-phosphoribosyl-4-(N-succinocarboxamide)-5-aminoimidazole + ADP + 2 H+ + phosphate in the cytoplasm. phosphoribosyl amino imidazolesuccinocarbozamide synthetase (EC 6.3.2.6), encoded by ADE1 [YAR015W]. model.S(601,697) curated (PR #222)
- 5'-phosphoribosyl-4-(N-succinocarboxamide)-5-aminoimidazole -> AICAR + fumarate in the cytoplasm. adenylosuccinate lyase (AICAR) (EC 4.3.2.2), encoded by ADE13 [YLR359W].
- 10-formyl-THF + AICAR <-> phosphoribosyl-formamido-carboxamide + THF in the cytoplasm. phosphoribosylaminoimidazolecarboxamide formyltransferase (EC 2.1.2.3, 3.5.4.10), encoded by ADE16 [YLR028C] or ADE17 [YMR120C].
- guanosine + phosphate <-> alpha-D-ribose 1-phosphate(2-) + guanine in the mitochondrion. guanosine phosphorylase (EC 2.4.2.1), encoded by PNP1 [YLR209C]. PMID 23670538.
- ATP + H+ + TRX1 -> dATP + H2O + TRX1 disulphide in the cytoplasm. ribonucleoside-triphosphate reductase (ATP), encoded by TRX2 [YGR209C]. alternative MetaNetX ID MNXR137376 (PR #220) | model.S(601,741) curated (PR #222)
- GTP + H+ + TRX1 -> dGTP + H2O + TRX1 disulphide in the cytoplasm. ribonucleoside-triphosphate reductase (GTP), encoded by TRX2 [YGR209C]. alternative MetaNetX ID MNXR137377 (PR #220) | model.S(601,743) curated (PR #222)
- dGTP + H2O -> dGDP + H+ + phosphate in the cytoplasm. nucleoside-triphosphatase (dGTP), no gene assigned.
- ATP + dGMP <-> ADP + dGDP in the cytoplasm. deoxyguanylate kinase (dGMP:ATP) (EC 2.7.4.8), encoded by GUK1 [YDR454C].
- ATP + dGDP -> ADP + dGTP in the cytoplasm. nucleoside diphosphate kinase (EC 2.7.4.6), encoded by YNK1 [YKL067W].
- dGDP + H2O -> dGMP + H+ + phosphate in the cytoplasm. nucleoside-diphosphatase (dGDP), no gene assigned.
- dGMP + H2O -> 2'-deoxyguanosine + phosphate in the cytoplasm. 5'-nucleotidase (dGMP), encoded by YGK1 [YGL101W] or YBR242W.
- 2'-deoxyguanosine + phosphate <-> guanine + 2-deoxy-D-ribose 1-phosphate in the cytoplasm. deoxyguanosine phosphorylase (EC 2.4.2.1), encoded by PNP1 [YLR209C]. New rxns from databases curation (PR #304)
- guanosine + phosphate <-> alpha-D-ribose 1-phosphate(2-) + guanine in the cytoplasm. guanosine phosphorylase (EC 2.4.2.1), encoded by PNP1 [YLR209C]. PMID 23670538.
- inosine + phosphate <-> alpha-D-ribose 1-phosphate(2-) + hypoxanthine in the cytoplasm. inosine phosphorylase (EC 2.4.2.1), encoded by PNP1 [YLR209C]. PMID 23670538.
- adenosine + phosphate <-> adenine + alpha-D-ribose 1-phosphate(2-) in the cytoplasm. adenosine phosphorylase (EC 2.4.2.1), encoded by PNP1 [YLR209C]. New rxns from databases curation (PR #304)
- adenine + H+ + H2O -> ammonium + hypoxanthine in the cytoplasm. adenine deaminase (EC 3.5.4.2), encoded by AAH1 [YNL141W].
- adenine + PRPP -> AMP + diphosphate in the cytoplasm. adenine phosphoribosyltransferase (EC 2.4.2.7), encoded by APT2 [YDR441C] or APT1 [YML022W]. PMID 9864350.
- ADP + H+ + TRX1 -> dADP + H2O + TRX1 disulphide in the cytoplasm. ribonucleotide reductase (EC 1.17.4.1), encoded by RNR1 [YER070W] or RNR4 [YGR180C] or RNR3 [YIL066C] or RNR2 [YJL026W]. alternative MetaNetX ID MNXR137337 (PR #220) | model.S(601,745) curated (PR #222)
- ADP + H+ + TRX1 -> dADP + H2O + TRX1 disulphide in the nucleus. ribonucleotide reductase (EC 1.17.4.1), encoded by RNR1 [YER070W] or RNR4 [YGR180C] or RNR3 [YIL066C] or RNR2 [YJL026W]. alternative MetaNetX ID MNXR137337 (PR #220) | model.S(607,746) curated (PR #222)
- GDP + H+ + TRX1 -> dGDP + H2O + TRX1 disulphide in the cytoplasm. ribonucleotide reductase (EC 1.17.4.1), encoded by RNR1 [YER070W] or RNR4 [YGR180C] or RNR3 [YIL066C] or RNR2 [YJL026W]. alternative MetaNetX ID MNXR137338 (PR #220) | model.S(601,749) curated (PR #222)
- GDP + H+ + TRX1 -> dGDP + H2O + TRX1 disulphide in the nucleus. ribonucleotide reductase (EC 1.17.4.1), encoded by RNR1 [YER070W] or RNR4 [YGR180C] or RNR3 [YIL066C] or RNR2 [YJL026W]. alternative MetaNetX ID MNXR137338 (PR #220) | model.S(607,750) curated (PR #222)
- 2 H+ + H2O + ureidoglycolic acid -> 2 ammonium + CO2 + glyoxylate in the cytoplasm. ureidoglycolate hydrolase (EC 4.3.2.3), encoded by DAL3 [YIR032C]. PMID 1776360.
- AMP + H2O -> adenosine + phosphate in the cytoplasm. 5'-nucleotidase (AMP), no gene assigned.
- adenosine + H+ + H2O -> ammonium + inosine in the cytoplasm. adenosine deaminase (EC 3.5.4.2), encoded by AAH1 [YNL141W].
- ATP + inosine -> ADP + H+ + IMP in the cytoplasm. insosine kinase, no gene assigned.
- adenosine + ATP -> ADP + AMP + H+ in the cytoplasm. adenosine kinase (EC 2.7.1.20), encoded by ADO1 [YJR105W].
- ATP + H+ + H2O -> ammonium + ITP in the cytoplasm. ATP deamination, no gene assigned.
- H2O + ITP -> H+ + IDP + phosphate in the cytoplasm. nucleoside triphosphatase (EC 3.6.1.5), encoded by YND1 [YER005W].
- H2O + IDP -> H+ + IMP + phosphate in the cytoplasm. nucleoside diphosphatase (EC 3.6.1.5), encoded by YND1 [YER005W].
- ATP + IDP -> ADP + ITP in the cytoplasm. nucleoside diphosphate kinase (EC 2.7.4.6), encoded by YNK1 [YKL067W].
- ADP + H+ + H2O -> ammonium + IDP in the cytoplasm. ADP deamination, no gene assigned.
- H2O + ADP-D-ribose 1''-phosphate <-> phosphate + ADP-ribose in the cytoplasm. ADP-ribose 1''-phosphate phosphatase (EC 3.1.3.84) (EC 3.2.2.-) ([Protein ADP-ribosylglutamate] hydrolase), encoded by POA1 [YBR022W] or PDL32 [YMR087W]. added after new annotation (PR #142)
- H2O + ADP-ribose <-> AMP + 2 H+ + D-ribofuranose 5-phosphate in the cytoplasm. ADP-ribose pyrophosphatase (EC 3.6.1.13) (ADP-ribose diphosphatase) (ADP-ribose phosphohydrolase) (Adenosine diphosphoribose pyrophosphatase) (ADPR-PPase), encoded by YSA1 [YBR111C]. added after new annotation (PR #142)
- H2O + polyphosphate <-> H+ + 2 phosphate in the cytoplasm. Polyphosphate phosphohydrolase (EC 3.6.1.10, 3.6.1.-, 3.6.1.11), encoded by PPX1 [YHR201C] or PPN1 [YDR452W]. added after new annotation (PR #142)
- H2O + guanosine 2'-monophosphate -> guanosine + phosphate in the cytoplasm. alkaline phosphatase (EC 3.1.3.-), no gene assigned. added after the Biolog update (PR #149); metacyc:RXN-14512;guanosine 2'-monophosphate_P Source
- ATP + guanosine -> ADP + GMP + H+ in the cytoplasm. guanosine kinase, no gene assigned.
- H2O + 3'-GMP -> guanosine + phosphate in the cytoplasm. Guanosine 3'-phosphate phosphohydrolase (EC 3.1.3.6), no gene assigned. added after the Biolog update (PR #149); rhea:27862;3'-GMP_P Source
- H2O + 3'-AMP -> adenosine + phosphate in the cytoplasm. adenosine 3'-phosphate phosphohydrolase (EC 3.1.3.6), no gene assigned. added after the Biolog update (PR #149); rhea:27898;3'-AMP_P Source
- H2O + triphosphate -> diphosphate + phosphate in the cytoplasm. Triphosphate phosphohydrolase (EC 3.6.1.25), encoded by PPX1 [YHR201C] or PPN1 [YDR452W]. added after the Biolog update (PR #149); rhea:14157;triphosphate_P Source
- adenosine 2'-phosphate + H2O -> adenosine + phosphate in the cytoplasm. alkaline phosphatase (EC 3.1.3.-), no gene assigned. added after the Biolog update (PR #149); rhea:37343;adenosine 2'-phosphate_P Source
- ureidoglycolic acid -> glyoxylate + urea in the cytoplasm. ureidoglycolate hydrolase (EC 4.3.2.3), encoded by DAL3 [YIR032C]. New rxns from databases curation (PR #304)
- GTP -> 3',5'-cyclic GMP + diphosphate in the cytoplasm. guanylate cyclase (EC 4.6.1.2), encoded by CYR1 [YJL005W]. New rxns from databases curation (PR #304)
- 3',5'-cyclic GMP + H2O -> GMP + H+ in the cytoplasm. 3',5'-cyclic-nucleotide phosphodiesterase (EC 3.1.4.53), encoded by PDE2 [YOR360C].

Genes: PDE1, PDE2, ADE6, AAH1, APT2, APT1, ADO1, AMD1, CYR1, FAP7, ADK1, ADK2, ADE13, ADE12, APA2, APA1, GUK1, ADE8, GUA1, IMD2, IMD3, IMD4, ADE16, ADE17, YND1, YNK1, FUN12, DNM1, GDA1, ADE57, ADE1, ADE2, ADE4, PNP1, TRX2, RNR1, RNR4, RNR3, RNR2, DAL3, YGK1, YBR242W, POA1, PDL32, YSA1, PPX1, PPN1